ABC transporters - Streptococcus pyogenes NZ131 (serotype M49)
KEGG pathway soz02010
Organism: Streptococcus pyogenes NZ131 (serotype M49) (Prokaryotes > Bacteria > Bacilli > Streptococcus)
Projected from a reference pathway through KEGG orthologs, so not all of it need apply to this organism.
Class: Environmental Information Processing > Membrane transport

## Interactions and regulation (reference wiring, genes placed by orthology)
  Key: -> activation, -| inhibition, => induced expression, =| repressed expression, --- binding, -+- dissociation, ..> indirect effect, -/- lost interaction, ... state change.
  Orthophosphate is linked to the complex of pstB/pstB2 + pstA + pstC + pstS (relation type not given)
  L-Glutamine is linked to the complex of glnQ + glnP (relation type not given)
  Spermidine/Putrescine is linked to the complex of potA + potB + potC + potD (relation type not given)
  Fe3+ is linked to Spy49_0840 [afuA] (relation type not given)
  L-Cystine is linked to the complex of Spy49_1286c [tcyC] + Spy49_0716 [tcyB]/Spy49_1287c [tcyB] + atmA/Spy49_0715 [tcyA] (relation type not given)
  L-Arginine/L-Lysine/L-Histidine is linked to the complex of Spy49_0605 [artP] + Spy49_1162c [artQ] + gtr (relation type not given)
  Maltose/Maltodextrin is linked to msmK (relation type not given)
  Betaine/Choline/L-Proline is linked to the complex of opuAA + opuABC (relation type not given)
  Betaine/Choline/L-Proline is linked to the complex of proV + proX (relation type not given)
  Galactose oligosaccharide/Cyclomaltodextrin/Maltodextrin is linked to the complex of msmK + malG + malF + malE (relation type not given)
  L-Lysine is linked to the complex of Spy49_0236c [lysY] + Spy49_0237c [lysX1] (relation type not given)
  Melibiose/Raffinose/Isomaltotriose is linked to msmK (relation type not given)
  Mannitol/D-Sorbitol is linked to msmK (relation type not given)
  D-Methionine is linked to the complex of atmD + atmE + atmB (relation type not given)
  Sucrose/Maltose/alpha,alpha-Trehalose is linked to msmK (relation type not given)
  Aldotetraouronic acid is linked to the complex of Spy49_1231c [lplC] + Spy49_1233c [lplB] + Spy49_1230c [lplA] (relation type not given)
  Oligopeptide is linked to the complex of oppF + oppD + oppC + oppB + oppA (relation type not given)
  Cellobiose is linked to msmK (relation type not given)
  alpha-1,5-L-Arabinobiose/alpha-1,5-L-Arabinotriose/alpha-1,5-L-Arabinotetraose is linked to msmK (relation type not given)
  Chitobiose is linked to msmK (relation type not given)
  D-Glucose/D-Mannose is linked to msmK (relation type not given)
  Adenosine/Inosine/Uridine is linked to the complex of Spy49_0974c [bmpA]/Spy49_0142 [bmpA] + Spy49_0971c [nupC] + Spy49_0973c [nupA] + Spy49_0972c [nupB] (relation type not given)
  Zinc cation is linked to the complex of adrC + adrB + lmb/adcA (relation type not given)
  Fe2+/Fe3+/Copper is linked to the complex of mtsB + mtsC + mtsA (relation type not given)
  Biotin is linked to bioY (relation type not given)
  Biotin is linked to the complex of Spy49_1797c [ecfT]/Spy49_1396c [ecfT] + Spy49_1799c [ecfA1] + bioY + Spy49_1798c [ecfA2] (relation type not given)

## Genes
  Spy49_0840: Iron ABC transporter, iron-binding protein [K02012]
  potD (Spy49_0860): ABC transporter, periplasmic spermidine putrescine-binding protein potD [K11069]
  potC (Spy49_0859): Spermidine Putrescine ABC transporter permease component potC [K11070]
  potB (Spy49_0858): Spermidine Putrescine ABC transporter permease component potB [K11071]
  potA (Spy49_0857): Spermidine Putrescine transport ATP-binding protein potA [K11072; EC 7.6.2.11]
  opuABC (Spy49_0162): L-proline Glycine Betaine ABC transport system permease protein proW [K02001, K02002]
  opuAA (Spy49_0161): L-proline Glycine Betaine ABC transport ATP-binding protein proV [K02000; EC 7.6.2.9]
  proX (Spy49_0884): L-proline glycine betaine binding ABC transporter protein proX / Osmotic adaptation [K05845, K05846]
  proV (Spy49_0883): L-proline Glycine Betaine ABC transport ATP-binding protein proV [K05847; EC 7.6.2.9]
  msmK (Spy49_1628c): Sugar ABC transporter, ATP-binding protein [K10112; EC 7.5.2.-]
  malE (Spy49_1028): Maltose maltodextrin ABC transporter, substrate binding periplasmic protein malE [K15770]
  malF (Spy49_1029): Maltose transport system permease protein malF [K15771]
  malG (Spy49_1030): Maltose transport system permease protein malG [K15772]
  Spy49_1230c: ABC transporter, substrate-binding protein [K17318]
  Spy49_1233c: Putative sugar-binding transport protein [K17319]
  Spy49_1231c: ABC transporter, permease protein [K17320]
  Spy49_0974c: Putative lipoprotein [K07335]
  Spy49_0142: Putative ABC transporter [K07335]
  Spy49_0972c: Putative sugar ABC transporter [K23535]
  Spy49_0971c: Putative sugar ABC transporter [K23536]
  Spy49_0973c: Putative sugar ABC transporter [K23537]
  pstS (Spy49_0987c): Phosphate ABC transporter, periplasmic phosphate-binding protein pstS [K02040]
  pstC (Spy49_0986): Phosphate transport system permease protein pstC [K02037]
  pstA (Spy49_0985c): Phosphate transport system permease protein pstA [K02038]
  pstB (Spy49_0983c): Phosphate transport ATP-binding protein pstB [K02036; EC 7.3.2.1]
  pstB2 (Spy49_0984c): Phosphate transport ATP-binding protein pstB2 [K02036; EC 7.3.2.1]
  glnP (Spy49_1040): Glutamine ABC transporter, glutamine-binding protein/permease protein [K10036, K10037]
  glnQ (Spy49_1041): Glutamine transport ATP-binding protein glnQ [K10038; EC 7.4.2.1]
  Spy49_0715: Putative ABC transporter [K02424]
  atmA (Spy49_0266): ABC transporter, substrate-binding protein [K02424]
  Spy49_0716: Probable amino-acid ABC transporter permease protein yckA [K10009]
  Spy49_1287c: Putative amino acid ABC transproter [K10009]
  Spy49_1286c: Amino acid ABC transporter, ATP-binding protein [K10010; EC 7.4.2.1]
  Spy49_0605: Putative ABC transporter [K23059]
  Spy49_1162c: Putative amino acid ABC transporter [K17077]
  gtr (Spy49_1161c): Putative amino acid ABC transporter [K23060; EC 7.4.2.1]
  Spy49_0237c: Putative glutamine-binding periplasmic protein [K17073]
  Spy49_0236c: Amino acid ABC transporter, ATP-binding protein [K17076]
  atmB (Spy49_0268): Methionine ABC transporter substrate-binding protein [K02073]
  atmE (Spy49_0270): Methionine ABC transporter permease protein [K02072]
  atmD (Spy49_0269): Putative ABC transporter [K02071]
  oppA (Spy49_0249): Oligopeptide ABC transporter, periplasmic oligopeptide-binding protein oppA [K15580]
  oppB (Spy49_0250): Oligopeptide transport system permease protein [K15581]
  oppC (Spy49_0251): Oligopeptide transport system permease protein oppC [K15582]
  oppD (Spy49_0252): Oligopeptide transport ATP-binding protein oppD [K15583]
  oppF (Spy49_0253): Oligopeptide transport ATP-binding protein oppF [K10823]
  lmb (Spy49_1667c): Laminin-binding surface protein [K09815]
  adcA (Spy49_0549): Zinc-binding protein adcA precursor [K09815]
  adrB (Spy49_0082): Putative ABC transporter [K09816]
  adrC (Spy49_0081): ABC transporter [K09817; EC 7.2.2.20]
  mtsA (Spy49_0381): Metal ABC transporter substrate-binding lipoprotein precursor [K11704]
  mtsC (Spy49_0383): Integral membrane protein MtsC, ABC transporter [K11705]
  mtsB (Spy49_0382): ATP-binding protein MtsB [K11706]
  bioY (Spy49_0183): Biotin transporter bioY [K03523]
  Spy49_1797c: ABC-type cobalt transport system, permease component CbiQ [K16785]
  Spy49_1396c: ABC-type cobalt transport system, permease component CbiQ [K16785]
  Spy49_1799c: hypothetical protein [K16786; EC 7.-.-.-]
  Spy49_1798c: ABC-type cobalt transport system, ATPase component CbiO [K16787; EC 7.-.-.-]
  ftsX (Spy49_0538): Cell division protein ftsX [K09811]
  ftsE (Spy49_0537): Cell division transporter, ATP-binding protein ftsE [K09812]
  Spy49_0194: Putative ABC transporter, ATP-binding protein [K18891]
  Spy49_0195: ABC transporter, ATP-binding/permease protein [K18892]
  Spy49_0901: ABC transporter, ATP-binding/permease protein [K18887]
  Spy49_0902: Putative ABC transporter [K18888]
